Galactose metabolism in Salmonella enterica subsp enterica serovar Enteritidis str CDC 2010K 1566
Subsystem of AGORA2 Salmonella enterica subsp enterica serovar Enteritidis str CDC 2010K 1566, a genome-scale metabolic model of Salmonella enterica subsp enterica serovar Enteritidis str CDC 2010K 1566, version 2.01. It holds 9 reactions and 10 genes.

- D-Galactonate → 2-Dehydro-3-deoxy-D-galactonate + H2O in the cytosol. galactonate dehydratase (EC 4.2.1.6), encoded by SEEE1566_RS24160. MetaNetX MNXR2500.
- 2-Dehydro-3-deoxy-D-galactonate + ATP → 2-Dehydro-3-deoxy-D-galactonate 6-phosphate + ADP + H+ in the cytosol. 2-dehydro-3-deoxygalactonokinase (EC 2.7.1.58), encoded by SEEE1566_RS24170. MetaNetX MNXR33792.
- 2-Dehydro-3-deoxy-D-galactonate 6-phosphate ⇌ Glyceraldehyde 3-phosphate + Pyruvate in the cytosol. 2-dehydro-3-deoxy-6-phosphogalactonate aldolase (EC 4.1.2.21), encoded by SEEE1566_RS24165. MetaNetX MNXR55208.
- ATP + D-Galactose → ADP + D-galactopyranose 1-phosphate + H+ in the cytosol. Galactokinase (EC 2.7.1.6), encoded by SEEE1566_RS36975. MetaNetX MNXR32659.
- D-galactopyranose 1-phosphate + H+ + UTP ⇌ Diphosphate + UDP-D-galactose(2-) in the cytosol. Galactose-1-Phosphate Uridylyltransferase (EC 2.7.7.10, 2.7.7.64), encoded by SEEE1566_RS36970. Rhea 14212; KEGG R00502; MetaNetX MNXR100014.
- UDPglucose ⇌ UDP-D-galactose(2-) in the cytosol. UDPglucose 4-Epimerase (EC 5.1.3.2), encoded by SEEE1566_RS36965 or SEEE1566_RS45150. KEGG R00291; MetaNetX MNXR105057.
- D-galactopyranose 1-phosphate + UDPglucose ⇌ D-Glucose 1-phosphate + UDP-D-galactose(2-) in the cytosol. UDPglucose-Hexose-1-Phosphate Uridylyltransferase (EC 2.7.7.12), no gene assigned. KEGG R00955; MetaNetX MNXR105090.
- D-Glucose 1-phosphate + H+ + UTP ⇌ Diphosphate + UDPglucose in the cytosol. UTP-Glucose-1-Phosphate Uridylyltransferase (EC 2.7.7.9), encoded by SEEE1566_RS34235 or SEEE1566_RS45195. MetaNetX MNXR69105.
- Galactitol 1-phosphate + NAD+ ⇌ H+ + NADH + D-Tagatose 6-phosphate in the cytosol. Galactitol-1-phosphate dehydrogenase (EC 1.1.1.251), encoded by SEEE1566_RS24845. MetaNetX MNXR2713.